# Cardiolipin Biosynthesis CL(15:0/16:0/i-16:0/23:0) (SMP0279206)

Organism: Mus musculus
Category: Metabolite Pathway / Metabolic

## Description
Cardiolipin (CL) is an important component of the inner mitochondrial membrane where it constitutes about 20% of the total lipid composition. It is essential for the optimal function of numerous enzymes that are involved in mitochondrial energy metabolism (Wikipedia). Cardiolipin biosynthesis occurs mainly in the mitochondria, but there also exists an alternative synthesis route for CDP-diacylglycerol that takes place in the endoplasmic reticulum. This second route may supplement this pathway. All membrane-localized enzymes are coloured dark green in the image. First, dihydroxyacetone phosphate (or glycerone phosphate) from glycolysis is used by the cytosolic enzyme glycerol-3-phosphate dehydrogenase [NAD(+)] to synthesize sn-glycerol 3-phosphate. Second, the mitochondrial outer membrane enzyme glycerol-3-phosphate acyltransferase esterifies an acyl-group to the sn-1 position of sn-glycerol 3-phosphate to form 1-acyl-sn-glycerol 3-phosphate (lysophosphatidic acid or LPA). Third, the enzyme 1-acyl-sn-glycerol-3-phosphate acyltransferase converts LPA into phosphatidic acid (PA or 1,2-diacyl-sn-glycerol 3-phosphate) by esterifying an acyl-group to the sn-2 position of the glycerol backbone. PA is then transferred to the inner mitochondrial membrane to continue cardiolipin synthesis. Fourth, magnesium-dependent phosphatidate cytidylyltransferase catalyzes the conversion of PA into CDP-diacylglycerol. Fifth, CDP-diacylglycerol--glycerol-3-phosphate 3-phosphatidyltransferase synthesizes phosphatidylglycerophosphate (PGP). Sixth, phosphatidylglycerophosphatase and protein-tyrosine phosphatase dephosphorylates PGP to form phosphatidylglycerol (PG). Last, cardiolipin synthase catalyzes the synthesis of cardiolipin by transferring a phosphatidyl group from a second CDP-diacylglycerol to PG. It requires a divalent metal cation cofactor.

## References
PMID 3027100, PMID 3755721, PMID 3015943, PMID 1721057, PMID 16682971, PMID 16141072